A KEGG organism pathway
Organism: Moraxella bovoculi (Prokaryotes > Bacteria > other Gammaproteobacteria > Moraxella) (part 1 of 5)
Projected from a reference pathway through KEGG orthologs, so not all of it need apply to this organism.

Reaction sequence 1:
(1) Acetyl-[acyl-carrier protein] + Malonyl-[acyl-carrier protein] <=> Acetoacetyl-[acp]. Acetyl-[acyl-carrier protein] + Malonyl-[acyl-carrier protein] <=> Acetoacetyl-[acp] + CO2 + Acyl-carrier protein (R04355, EC 2.3.1.179, 2.3.1.41). Catalysed by 3-oxoacyl-[acyl-carrier-protein] synthase I: AAX09_08495; 3-oxoacyl-[acyl-carrier-protein] synthase II: AAX09_00075.
(2) Acetoacetyl-[acp] <=> (3R)-3-Hydroxybutanoyl-[acyl-carrier protein]. (3R)-3-Hydroxybutanoyl-[acyl-carrier protein] + NADP+ <=> Acetoacetyl-[acp] + NADPH + H+ (R04533, EC 1.1.1.100). Catalysed by 3-oxoacyl-[acyl-carrier protein] reductase: fabG (AAX09_03260), fabG (AAX09_08080).
(3) (3R)-3-Hydroxybutanoyl-[acyl-carrier protein] <=> But-2-enoyl-[acyl-carrier protein]. (3R)-3-Hydroxybutanoyl-[acyl-carrier protein] <=> But-2-enoyl-[acyl-carrier protein] + H2O (R04428, EC 4.2.1.59). Catalysed by 3-hydroxyacyl-[acyl-carrier-protein] dehydratase: AAX09_03515.
(4) But-2-enoyl-[acyl-carrier protein] <=> Butyryl-[acp]. Butyryl-[acp] + NAD+ <=> But-2-enoyl-[acyl-carrier protein] + NADH + H+ (R04429, EC 1.3.1.9). Catalysed by enoyl-[acyl-carrier protein] reductase I: AAX09_03420. Alternatively: Butyryl-[acp] + NADP+ <=> But-2-enoyl-[acyl-carrier protein] + NADPH + H+ (R04430, EC 1.3.1.10). Catalysed by enoyl-[acyl-carrier protein] reductase I: AAX09_03420.
(5) Butyryl-[acp] + Malonyl-[acyl-carrier protein] <=> 3-Oxohexanoyl-[acp]. Butyryl-[acp] + Malonyl-[acyl-carrier protein] <=> 3-Oxohexanoyl-[acp] + CO2 + Acyl-carrier protein (R04952, EC 2.3.1.179, 2.3.1.41). Catalysed by 3-oxoacyl-[acyl-carrier-protein] synthase I: AAX09_08495; 3-oxoacyl-[acyl-carrier-protein] synthase II: AAX09_00075.
(6) 3-Oxohexanoyl-[acp] <=> (3R)-3-Hydroxyhexanoyl-[acyl-carrier protein]. (3R)-3-Hydroxyhexanoyl-[acyl-carrier protein] + NADP+ <=> 3-Oxohexanoyl-[acp] + NADPH + H+ (R04953, EC 1.1.1.100). Catalysed by 3-oxoacyl-[acyl-carrier protein] reductase: fabG.
(7) (3R)-3-Hydroxyhexanoyl-[acyl-carrier protein] <=> trans-Hex-2-enoyl-[acp]. (3R)-3-Hydroxyhexanoyl-[acyl-carrier protein] <=> trans-Hex-2-enoyl-[acp] + H2O (R04954, EC 4.2.1.59). Catalysed by 3-hydroxyacyl-[acyl-carrier-protein] dehydratase: AAX09_03515.
(8) trans-Hex-2-enoyl-[acp] <=> Hexanoyl-[acp]. Hexanoyl-[acp] + NAD+ <=> trans-Hex-2-enoyl-[acp] + NADH + H+ (R04955, EC 1.3.1.9). Catalysed by enoyl-[acyl-carrier protein] reductase I: AAX09_03420. Alternatively: Hexanoyl-[acp] + NADP+ <=> trans-Hex-2-enoyl-[acp] + NADPH + H+ (R04956, EC 1.3.1.10). Catalysed by enoyl-[acyl-carrier protein] reductase I: AAX09_03420.
(9) Hexanoyl-[acp] + Malonyl-[acyl-carrier protein] <=> 3-Oxooctanoyl-[acp]. Hexanoyl-[acp] + Malonyl-[acyl-carrier protein] <=> 3-Oxooctanoyl-[acp] + CO2 + Acyl-carrier protein (R04957, EC 2.3.1.179, 2.3.1.41). Catalysed by 3-oxoacyl-[acyl-carrier-protein] synthase I: AAX09_08495; 3-oxoacyl-[acyl-carrier-protein] synthase II: AAX09_00075.
(10) 3-Oxooctanoyl-[acp] <=> (3R)-3-Hydroxyoctanoyl-[acyl-carrier protein]. (3R)-3-Hydroxyoctanoyl-[acyl-carrier protein] + NADP+ <=> 3-Oxooctanoyl-[acp] + NADPH + H+ (R04536, EC 1.1.1.100). Catalysed by 3-oxoacyl-[acyl-carrier protein] reductase: fabG.
(11) (3R)-3-Hydroxyoctanoyl-[acyl-carrier protein] <=> trans-Oct-2-enoyl-[acp]. (3R)-3-Hydroxyoctanoyl-[acyl-carrier protein] <=> trans-Oct-2-enoyl-[acp] + H2O (R04537, EC 4.2.1.59). Catalysed by 3-hydroxyacyl-[acyl-carrier-protein] dehydratase: AAX09_03515.
(12) trans-Oct-2-enoyl-[acp] <=> Octanoyl-[acp]. Octanoyl-[acp] + NAD+ <=> trans-Oct-2-enoyl-[acp] + NADH + H+ (R04958, EC 1.3.1.9). Catalysed by enoyl-[acyl-carrier protein] reductase I: AAX09_03420. Alternatively: Octanoyl-[acp] + NADP+ <=> trans-Oct-2-enoyl-[acp] + NADPH + H+ (R04959, EC 1.3.1.10). Catalysed by enoyl-[acyl-carrier protein] reductase I: AAX09_03420.
(13) Octanoyl-[acp] + Malonyl-[acyl-carrier protein] <=> 3-Oxodecanoyl-[acp]. Octanoyl-[acp] + Malonyl-[acyl-carrier protein] <=> 3-Oxodecanoyl-[acp] + CO2 + Acyl-carrier protein (R04960, EC 2.3.1.179, 2.3.1.41). Catalysed by 3-oxoacyl-[acyl-carrier-protein] synthase I: AAX09_08495; 3-oxoacyl-[acyl-carrier-protein] synthase II: AAX09_00075.
(14) 3-Oxodecanoyl-[acp] <=> (3R)-3-Hydroxydecanoyl-[acyl-carrier protein]. (3R)-3-Hydroxydecanoyl-[acyl-carrier protein] + NADP+ <=> 3-Oxodecanoyl-[acp] + NADPH (R04534, EC 1.1.1.100). Catalysed by 3-oxoacyl-[acyl-carrier protein] reductase: fabG.
(15) (3R)-3-Hydroxydecanoyl-[acyl-carrier protein] <=> trans-Dec-2-enoyl-[acp]. (3R)-3-Hydroxydecanoyl-[acyl-carrier protein] <=> trans-Dec-2-enoyl-[acp] + H2O (R04535, EC 4.2.1.59). Catalysed by 3-hydroxyacyl-[acyl-carrier-protein] dehydratase: AAX09_03515.
(16) trans-Dec-2-enoyl-[acp] <=> Decanoyl-[acp]. Decanoyl-[acp] + NAD+ <=> trans-Dec-2-enoyl-[acp] + NADH + H+ (R04961, EC 1.3.1.9). Catalysed by enoyl-[acyl-carrier protein] reductase I: AAX09_03420. Alternatively: Decanoyl-[acp] + NADP+ <=> trans-Dec-2-enoyl-[acp] + NADPH + H+ (R04962, EC 1.3.1.10). Catalysed by enoyl-[acyl-carrier protein] reductase I: AAX09_03420.
(17) Decanoyl-[acp] + Malonyl-[acyl-carrier protein] <=> 3-Oxododecanoyl-[acp]. Decanoyl-[acp] + Malonyl-[acyl-carrier protein] <=> 3-Oxododecanoyl-[acp] + CO2 + Acyl-carrier protein (R04963, EC 2.3.1.179, 2.3.1.41). Catalysed by 3-oxoacyl-[acyl-carrier-protein] synthase I: AAX09_08495; 3-oxoacyl-[acyl-carrier-protein] synthase II: AAX09_00075.
(18) 3-Oxododecanoyl-[acp] <=> (3R)-3-Hydroxydodecanoyl-[acyl-carrier protein]. (3R)-3-Hydroxydodecanoyl-[acyl-carrier protein] + NADP+ <=> 3-Oxododecanoyl-[acp] + NADPH + H+ (R04964, EC 1.1.1.100). Catalysed by 3-oxoacyl-[acyl-carrier protein] reductase: fabG.
(19) (3R)-3-Hydroxydodecanoyl-[acyl-carrier protein] <=> trans-Dodec-2-enoyl-[acp]. (3R)-3-Hydroxydodecanoyl-[acyl-carrier protein] <=> trans-Dodec-2-enoyl-[acp] + H2O (R04965, EC 4.2.1.59). Catalysed by 3-hydroxyacyl-[acyl-carrier-protein] dehydratase: AAX09_03515.
(20) trans-Dodec-2-enoyl-[acp] <=> Dodecanoyl-[acyl-carrier protein]. Dodecanoyl-[acyl-carrier protein] + NAD+ <=> trans-Dodec-2-enoyl-[acp] + NADH + H+ (R04724, EC 1.3.1.9). Catalysed by enoyl-[acyl-carrier protein] reductase I: AAX09_03420. Alternatively: Dodecanoyl-[acyl-carrier protein] + NADP+ <=> trans-Dodec-2-enoyl-[acp] + NADPH + H+ (R04725, EC 1.3.1.10). Catalysed by enoyl-[acyl-carrier protein] reductase I: AAX09_03420.
(21) Dodecanoyl-[acyl-carrier protein] + Malonyl-[acyl-carrier protein] <=> 3-Oxotetradecanoyl-[acp]. Dodecanoyl-[acyl-carrier protein] + Malonyl-[acyl-carrier protein] <=> 3-Oxotetradecanoyl-[acp] + CO2 + Acyl-carrier protein (R04726, EC 2.3.1.179, 2.3.1.41). Catalysed by 3-oxoacyl-[acyl-carrier-protein] synthase I: AAX09_08495; 3-oxoacyl-[acyl-carrier-protein] synthase II: AAX09_00075.
(22) 3-Oxotetradecanoyl-[acp] <=> (3R)-3-Hydroxytetradecanoyl-[acyl-carrier protein]. (3R)-3-Hydroxytetradecanoyl-[acyl-carrier protein] + NADP+ <=> 3-Oxotetradecanoyl-[acp] + NADPH + H+ (R04566, EC 1.1.1.100). Catalysed by 3-oxoacyl-[acyl-carrier protein] reductase: fabG.
(23) (3R)-3-Hydroxytetradecanoyl-[acyl-carrier protein] <=> trans-Tetradec-2-enoyl-[acp]. (3R)-3-Hydroxytetradecanoyl-[acyl-carrier protein] <=> trans-Tetradec-2-enoyl-[acp] + H2O (R04568, EC 4.2.1.59). Catalysed by 3-hydroxyacyl-[acyl-carrier-protein] dehydratase: AAX09_03515.
(24) trans-Tetradec-2-enoyl-[acp] <=> Tetradecanoyl-[acp]. Tetradecanoyl-[acp] + NAD+ <=> trans-Tetradec-2-enoyl-[acp] + NADH + H+ (R04966, EC 1.3.1.9). Catalysed by enoyl-[acyl-carrier protein] reductase I: AAX09_03420. Alternatively: Tetradecanoyl-[acp] + NADP+ <=> trans-Tetradec-2-enoyl-[acp] + NADPH + H+ (R04967, EC 1.3.1.10). Catalysed by enoyl-[acyl-carrier protein] reductase I: AAX09_03420.
(25) Tetradecanoyl-[acp] + Malonyl-[acyl-carrier protein] <=> 3-Oxohexadecanoyl-[acp]. Tetradecanoyl-[acp] + Malonyl-[acyl-carrier protein] <=> 3-Oxohexadecanoyl-[acp] + CO2 + Acyl-carrier protein (R04968, EC 2.3.1.179, 2.3.1.41). Catalysed by 3-oxoacyl-[acyl-carrier-protein] synthase I: AAX09_08495; 3-oxoacyl-[acyl-carrier-protein] synthase II: AAX09_00075.
(26) 3-Oxohexadecanoyl-[acp] <=> (3R)-3-Hydroxypalmitoyl-[acyl-carrier protein]. (3R)-3-Hydroxypalmitoyl-[acyl-carrier protein] + NADP+ <=> 3-Oxohexadecanoyl-[acp] + NADPH + H+ (R04543, EC 1.1.1.100). Catalysed by 3-oxoacyl-[acyl-carrier protein] reductase: fabG.
(27) (3R)-3-Hydroxypalmitoyl-[acyl-carrier protein] <=> trans-Hexadec-2-enoyl-[acp]. (3R)-3-Hydroxypalmitoyl-[acyl-carrier protein] <=> trans-Hexadec-2-enoyl-[acp] + H2O (R04544, EC 4.2.1.59). Catalysed by 3-hydroxyacyl-[acyl-carrier-protein] dehydratase: AAX09_03515.
(28) trans-Hexadec-2-enoyl-[acp] <=> Hexadecanoyl-[acp]. Hexadecanoyl-[acp] + NAD+ <=> trans-Hexadec-2-enoyl-[acp] + NADH + H+ (R04969, EC 1.3.1.9). Catalysed by enoyl-[acyl-carrier protein] reductase I: AAX09_03420. Alternatively: Hexadecanoyl-[acp] + NADP+ <=> trans-Hexadec-2-enoyl-[acp] + NADPH + H+ (R04970, EC 1.3.1.10). Catalysed by enoyl-[acyl-carrier protein] reductase I: AAX09_03420.

Reaction sequence 2:
(1) Acetyl-CoA + Oxaloacetate <=> Citrate. Citrate + CoA <=> Acetyl-CoA + H2O + Oxaloacetate (R00351, EC 2.3.3.1, 2.3.3.5). Catalysed by citrate synthase: gltA (AAX09_00265); 2-methylcitrate synthase: AAX09_07185.
(2) Citrate <=> Isocitrate. Citrate <=> cis-Aconitate + H2O (R01325, EC 4.2.1.3). Catalysed by aconitate hydratase 2 / 2-methylisocitrate dehydratase: AAX09_02220. Then: Isocitrate <=> cis-Aconitate + H2O (R01900, EC 4.2.1.3). Catalysed by aconitate hydratase 2 / 2-methylisocitrate dehydratase: AAX09_02220. Alternatively: Citrate <=> Isocitrate (R01324, EC 4.2.1.3). Catalysed by aconitate hydratase 2 / 2-methylisocitrate dehydratase: AAX09_02220.
(3) Isocitrate <=> 2-Oxoglutarate. Isocitrate + NADP+ <=> Oxalosuccinate + NADPH + H+ (R01899, EC 1.1.1.42). Catalysed by isocitrate dehydrogenase: AAX09_02325. Then: Oxalosuccinate <=> 2-Oxoglutarate + CO2 (R00268, EC 1.1.1.42). Catalysed by isocitrate dehydrogenase: AAX09_02325. Alternatively: Isocitrate + NADP+ <=> 2-Oxoglutarate + CO2 + NADPH + H+ (R00267, EC 1.1.1.42). Catalysed by isocitrate dehydrogenase: AAX09_02325.
(4) 2-Oxoglutarate + Enzyme N6-(lipoyl)lysine => [Dihydrolipoyllysine-residue succinyltransferase] S-succinyldihydrolipoyllysine. 2-Oxoglutarate + Thiamin diphosphate <=> 3-Carboxy-1-hydroxypropyl-ThPP + CO2 (R00621, EC 1.2.4.2). Catalysed by 2-oxoglutarate dehydrogenase E1 component: AAX09_00355. Then: 3-Carboxy-1-hydroxypropyl-ThPP + Enzyme N6-(lipoyl)lysine <=> [Dihydrolipoyllysine-residue succinyltransferase] S-succinyldihydrolipoyllysine + Thiamin diphosphate (R03316, EC 1.2.4.2). Catalysed by 2-oxoglutarate dehydrogenase E1 component: AAX09_00355. Alternatively: 2-Oxoglutarate + Enzyme N6-(lipoyl)lysine <=> [Dihydrolipoyllysine-residue succinyltransferase] S-succinyldihydrolipoyllysine + CO2 (R01700, EC 1.2.4.2). Catalysed by 2-oxoglutarate dehydrogenase E1 component: AAX09_00355.
(5) [Dihydrolipoyllysine-residue succinyltransferase] S-succinyldihydrolipoyllysine => Succinyl-CoA + Enzyme N6-(dihydrolipoyl)lysine. Succinyl-CoA + Enzyme N6-(dihydrolipoyl)lysine <=> CoA + [Dihydrolipoyllysine-residue succinyltransferase] S-succinyldihydrolipoyllysine (R02570, EC 2.3.1.61). Catalysed by 2-oxoglutarate dehydrogenase E2 component (dihydrolipoamide succinyltransferase): AAX09_00360.
(6) Enzyme N6-(dihydrolipoyl)lysine <=> Enzyme N6-(lipoyl)lysine. Enzyme N6-(dihydrolipoyl)lysine + NAD+ <=> Enzyme N6-(lipoyl)lysine + NADH + H+ (R07618, EC 1.8.1.4). Catalysed by dihydrolipoyl dehydrogenase: AAX09_00365.
(7) Succinyl-CoA <=> Succinate. Succinyl-CoA + Acetate <=> Acetyl-CoA + Succinate (R10343, EC 2.8.3.18). Catalysed by succinyl-CoA:acetate CoA-transferase: AAX09_03240.
(8) Succinate <=> Fumarate. Quinone + Succinate <=> Hydroquinone + Fumarate (R02164, EC 1.3.5.1). Catalysed by succinate dehydrogenase flavoprotein subunit: AAX09_00280; succinate dehydrogenase iron-sulfur subunit: sdhB (AAX09_00285); succinate dehydrogenase cytochrome b subunit: AAX09_00270; succinate dehydrogenase membrane anchor subunit: AAX09_00275.
(9) Fumarate <=> (S)-Malate. (S)-Malate <=> Fumarate + H2O (R01082, EC 4.2.1.2). Catalysed by fumarate hydratase, class I: AAX09_00965; fumarate hydratase, class II: AAX09_05040.
(10) (S)-Malate <=> Oxaloacetate. (S)-Malate + NAD+ <=> Oxaloacetate + NADH + H+ (R00342, EC 1.1.1.37). Catalysed by malate dehydrogenase: AAX09_02585.

Reaction sequence 3:
(1) Pyruvate <=> (S)-2-Acetolactate. (S)-2-Acetolactate + CO2 <=> 2 Pyruvate (R00226, EC 2.2.1.6). Catalysed by acetolactate synthase I/II/III large subunit: AAX09_08060; acetolactate synthase I/III small subunit: AAX09_08055.
(2) (S)-2-Acetolactate <=> 3-Hydroxy-3-methyl-2-oxobutanoic acid (R05071, EC 1.1.1.86). Catalysed by ketol-acid reductoisomerase: AAX09_08040.
(3) 3-Hydroxy-3-methyl-2-oxobutanoic acid => (R)-2,3-Dihydroxy-3-methylbutanoate. (R)-2,3-Dihydroxy-3-methylbutanoate + NADP+ <=> 3-Hydroxy-3-methyl-2-oxobutanoic acid + NADPH + H+ (R04440, EC 1.1.1.86). Catalysed by ketol-acid reductoisomerase: AAX09_08040.
  Alternative to steps 2-3: (S)-2-Acetolactate => (R)-2,3-Dihydroxy-3-methylbutanoate. (R)-2,3-Dihydroxy-3-methylbutanoate + NADP+ <=> (S)-2-Acetolactate + NADPH + H+ (R04439, EC 1.1.1.86). Catalysed by ketol-acid reductoisomerase: AAX09_08040.
(4) (R)-2,3-Dihydroxy-3-methylbutanoate <=> 3-Methyl-2-oxobutanoic acid. (R)-2,3-Dihydroxy-3-methylbutanoate <=> 3-Methyl-2-oxobutanoic acid + H2O (R04441, EC 4.2.1.9). Catalysed by dihydroxy-acid dehydratase: AAX09_03280.
(5) 3-Methyl-2-oxobutanoic acid <=> L-Valine. L-Valine + 2-Oxoglutarate <=> 3-Methyl-2-oxobutanoic acid + L-Glutamate (R01214, EC 2.6.1.42). Catalysed by branched-chain amino acid aminotransferase: AAX09_05230.
(6) New starting compound: 2-Oxobutanoate <=> (S)-2-Aceto-2-hydroxybutanoate. Pyruvate + 2-Oxobutanoate <=> (S)-2-Aceto-2-hydroxybutanoate + CO2 (R08648, EC 2.2.1.6). Catalysed by acetolactate synthase I/II/III large subunit: AAX09_08060; acetolactate synthase I/III small subunit: AAX09_08055.
(7) (S)-2-Aceto-2-hydroxybutanoate <=> (R)-3-Hydroxy-3-methyl-2-oxopentanoate (R05069, EC 1.1.1.86). Catalysed by ketol-acid reductoisomerase: AAX09_08040.
(8) (R)-3-Hydroxy-3-methyl-2-oxopentanoate => (R)-2,3-Dihydroxy-3-methylpentanoate. (R)-2,3-Dihydroxy-3-methylpentanoate + NADP+ <=> (R)-3-Hydroxy-3-methyl-2-oxopentanoate + NADPH + H+ (R05068, EC 1.1.1.86). Catalysed by ketol-acid reductoisomerase: AAX09_08040.
(9) (R)-2,3-Dihydroxy-3-methylpentanoate <=> (S)-3-Methyl-2-oxopentanoic acid. (R)-2,3-Dihydroxy-3-methylpentanoate <=> (S)-3-Methyl-2-oxopentanoic acid + H2O (R05070, EC 4.2.1.9). Catalysed by dihydroxy-acid dehydratase: AAX09_03280.
(10) (S)-3-Methyl-2-oxopentanoic acid <=> L-Isoleucine. L-Isoleucine + 2-Oxoglutarate <=> (S)-3-Methyl-2-oxopentanoic acid + L-Glutamate (R02199, EC 2.6.1.42). Catalysed by branched-chain amino acid aminotransferase: AAX09_05230.

Reaction sequence 4:
(1) 5-Phospho-alpha-D-ribose 1-diphosphate + L-Glutamine <=> 5-Phosphoribosylamine. 5-Phosphoribosylamine + Diphosphate + L-Glutamate <=> L-Glutamine + 5-Phospho-alpha-D-ribose 1-diphosphate + H2O (R01072, EC 2.4.2.14). Catalysed by amidophosphoribosyltransferase: AAX09_04245.
(2) 5-Phosphoribosylamine <=> 5'-Phosphoribosylglycinamide. ATP + 5-Phosphoribosylamine + Glycine <=> ADP + Orthophosphate + 5'-Phosphoribosylglycinamide (R04144, EC 6.3.4.13). Catalysed by phosphoribosylamine---glycine ligase: AAX09_05175.
(3) 5'-Phosphoribosylglycinamide <=> 5'-Phosphoribosyl-N-formylglycinamide. 10-Formyltetrahydrofolate + 5'-Phosphoribosylglycinamide <=> Tetrahydrofolate + 5'-Phosphoribosyl-N-formylglycinamide (R04325, EC 2.1.2.2). Catalysed by phosphoribosylglycinamide formyltransferase 1: AAX09_06100.
(4) 5'-Phosphoribosyl-N-formylglycinamide <=> 2-(Formamido)-N1-(5'-phosphoribosyl)acetamidine. ATP + 5'-Phosphoribosyl-N-formylglycinamide + L-Glutamine + H2O <=> ADP + Orthophosphate + 2-(Formamido)-N1-(5'-phosphoribosyl)acetamidine + L-Glutamate (R04463, EC 6.3.5.3). Catalysed by phosphoribosylformylglycinamidine synthase: AAX09_09035.
(5) 2-(Formamido)-N1-(5'-phosphoribosyl)acetamidine <=> Aminoimidazole ribotide. ATP + 2-(Formamido)-N1-(5'-phosphoribosyl)acetamidine <=> ADP + Orthophosphate + Aminoimidazole ribotide (R04208, EC 6.3.3.1). Catalysed by phosphoribosylformylglycinamidine cyclo-ligase: AAX09_06105.
(6) Aminoimidazole ribotide <=> 5-Carboxyamino-1-(5-phospho-D-ribosyl)imidazole. ATP + Aminoimidazole ribotide + HCO3- <=> ADP + Orthophosphate + 5-Carboxyamino-1-(5-phospho-D-ribosyl)imidazole (R07404, EC 6.3.4.18). Catalysed by 5-(carboxyamino)imidazole ribonucleotide synthase: AAX09_08330.
(7) 5-Carboxyamino-1-(5-phospho-D-ribosyl)imidazole <=> 1-(5-Phospho-D-ribosyl)-5-amino-4-imidazolecarboxylate (R07405, EC 5.4.99.18). Catalysed by 5-(carboxyamino)imidazole ribonucleotide mutase: AAX09_08325.
(8) 1-(5-Phospho-D-ribosyl)-5-amino-4-imidazolecarboxylate <=> 1-(5'-Phosphoribosyl)-5-amino-4-(N-succinocarboxamide)-imidazole. ATP + 1-(5-Phospho-D-ribosyl)-5-amino-4-imidazolecarboxylate + L-Aspartate <=> ADP + Orthophosphate + 1-(5'-Phosphoribosyl)-5-amino-4-(N-succinocarboxamide)-imidazole (R04591, EC 6.3.2.6). Catalysed by phosphoribosylaminoimidazole-succinocarboxamide synthase: AAX09_09385.
(9) 1-(5'-Phosphoribosyl)-5-amino-4-(N-succinocarboxamide)-imidazole <=> 1-(5'-Phosphoribosyl)-5-amino-4-imidazolecarboxamide. 1-(5'-Phosphoribosyl)-5-amino-4-(N-succinocarboxamide)-imidazole <=> Fumarate + 1-(5'-Phosphoribosyl)-5-amino-4-imidazolecarboxamide (R04559, EC 4.3.2.2). Catalysed by adenylosuccinate lyase: AAX09_03695.
(10) 1-(5'-Phosphoribosyl)-5-amino-4-imidazolecarboxamide <=> 1-(5'-Phosphoribosyl)-5-formamido-4-imidazolecarboxamide. 10-Formyltetrahydrofolate + 1-(5'-Phosphoribosyl)-5-amino-4-imidazolecarboxamide <=> Tetrahydrofolate + 1-(5'-Phosphoribosyl)-5-formamido-4-imidazolecarboxamide (R04560, EC 2.1.2.3). Catalysed by phosphoribosylaminoimidazolecarboxamide formyltransferase / IMP cyclohydrolase: purH (AAX09_06560).
(11) 1-(5'-Phosphoribosyl)-5-formamido-4-imidazolecarboxamide <=> IMP. IMP + H2O <=> 1-(5'-Phosphoribosyl)-5-formamido-4-imidazolecarboxamide (R01127, EC 3.5.4.10). Catalysed by phosphoribosylaminoimidazolecarboxamide formyltransferase / IMP cyclohydrolase: purH.

Reaction sequence 5:
(1) L-Aspartate <=> 4-Phospho-L-aspartate. ATP + L-Aspartate <=> ADP + 4-Phospho-L-aspartate (R00480, EC 2.7.2.4). Catalysed by aspartate kinase: AAX09_03675.
(2) 4-Phospho-L-aspartate <=> L-Aspartate 4-semialdehyde. L-Aspartate 4-semialdehyde + Orthophosphate + NADP+ <=> 4-Phospho-L-aspartate + NADPH + H+ (R02291, EC 1.2.1.11). Catalysed by aspartate-semialdehyde dehydrogenase: AAX09_05590.
(3) L-Aspartate 4-semialdehyde <=> (2S,4S)-4-Hydroxy-2,3,4,5-tetrahydrodipicolinate. L-Aspartate 4-semialdehyde + Pyruvate <=> (2S,4S)-4-Hydroxy-2,3,4,5-tetrahydrodipicolinate + H2O (R10147, EC 4.3.3.7). Catalysed by 4-hydroxy-tetrahydrodipicolinate synthase: AAX09_09395.
(4) (2S,4S)-4-Hydroxy-2,3,4,5-tetrahydrodipicolinate <=> 2,3,4,5-Tetrahydrodipicolinate. 2,3,4,5-Tetrahydrodipicolinate + NAD+ + H2O <=> (2S,4S)-4-Hydroxy-2,3,4,5-tetrahydrodipicolinate + NADH + H+ (R04198, EC 1.17.1.8). Catalysed by 4-hydroxy-tetrahydrodipicolinate reductase: AAX09_00150. Alternatively: 2,3,4,5-Tetrahydrodipicolinate + NADP+ + H2O <=> (2S,4S)-4-Hydroxy-2,3,4,5-tetrahydrodipicolinate + NADPH + H+ (R04199, EC 1.17.1.8). Catalysed by 4-hydroxy-tetrahydrodipicolinate reductase: AAX09_00150.
(5) 2,3,4,5-Tetrahydrodipicolinate <=> N-Succinyl-2-L-amino-6-oxoheptanedioate. Succinyl-CoA + 2,3,4,5-Tetrahydrodipicolinate + H2O <=> CoA + N-Succinyl-2-L-amino-6-oxoheptanedioate (R04365, EC 2.3.1.117). Catalysed by 2,3,4,5-tetrahydropyridine-2,6-dicarboxylate N-succinyltransferase: dapD (AAX09_02065).
(6) N-Succinyl-2-L-amino-6-oxoheptanedioate <=> N-Succinyl-LL-2,6-diaminoheptanedioate. N-Succinyl-LL-2,6-diaminoheptanedioate + 2-Oxoglutarate <=> N-Succinyl-2-L-amino-6-oxoheptanedioate + L-Glutamate (R04475, EC 2.6.1.17). Catalysed by acetylornithine/N-succinyldiaminopimelate aminotransferase: AAX09_04910.
(7) N-Succinyl-LL-2,6-diaminoheptanedioate <=> LL-2,6-Diaminoheptanedioate. N-Succinyl-LL-2,6-diaminoheptanedioate + H2O <=> Succinate + LL-2,6-Diaminoheptanedioate (R02734, EC 3.5.1.18). Catalysed by succinyl-diaminopimelate desuccinylase: AAX09_07825.
(8) LL-2,6-Diaminoheptanedioate <=> meso-2,6-Diaminoheptanedioate (R02735, EC 5.1.1.7). Catalysed by diaminopimelate epimerase: AAX09_07900.
(9) meso-2,6-Diaminoheptanedioate <=> L-Lysine. meso-2,6-Diaminoheptanedioate <=> L-Lysine + CO2 (R00451, EC 4.1.1.20). Catalysed by diaminopimelate decarboxylase: AAX09_07895.

Reaction sequence 6 (genes listed for only part of it):
(1) 5-Phospho-alpha-D-ribose 1-diphosphate <=> 1-(5-Phospho-D-ribosyl)-ATP. 1-(5-Phospho-D-ribosyl)-ATP + Diphosphate <=> ATP + 5-Phospho-alpha-D-ribose 1-diphosphate (R01071, EC 2.4.2.17). Catalysed by ATP phosphoribosyltransferase: hisG (AAX09_00950); ATP phosphoribosyltransferase regulatory subunit: AAX09_05665.
(2) 1-(5-Phospho-D-ribosyl)-ATP <=> Phosphoribosyl-AMP. 1-(5-Phospho-D-ribosyl)-ATP + H2O <=> Phosphoribosyl-AMP + Diphosphate (R04035, EC 3.6.1.31). Catalysed by phosphoribosyl-AMP cyclohydrolase / phosphoribosyl-ATP pyrophosphohydrolase: AAX09_00515.
(3) Phosphoribosyl-AMP <=> 5-(5-Phospho-D-ribosylaminoformimino)-1-(5-phosphoribosyl)-imidazole-4-carboxamide. Phosphoribosyl-AMP + H2O <=> 5-(5-Phospho-D-ribosylaminoformimino)-1-(5-phosphoribosyl)-imidazole-4-carboxamide (R04037, EC 3.5.4.19). Catalysed by phosphoribosyl-AMP cyclohydrolase / phosphoribosyl-ATP pyrophosphohydrolase: AAX09_00515.
(4) 5-(5-Phospho-D-ribosylaminoformimino)-1-(5-phosphoribosyl)-imidazole-4-carboxamide <=> N-(5'-Phospho-D-1'-ribulosylformimino)-5-amino-1-(5''-phospho-D-ribosyl)-4-imidazolecarboxamide (R04640, EC 5.3.1.16). Catalysed by phosphoribosylformimino-5-aminoimidazole carboxamide ribotide isomerase: AAX09_01815.
(5) N-(5'-Phospho-D-1'-ribulosylformimino)-5-amino-1-(5''-phospho-D-ribosyl)-4-imidazolecarboxamide <=> D-erythro-1-(Imidazol-4-yl)glycerol 3-phosphate. N-(5'-Phospho-D-1'-ribulosylformimino)-5-amino-1-(5''-phospho-D-ribosyl)-4-imidazolecarboxamide + L-Glutamine <=> D-erythro-1-(Imidazol-4-yl)glycerol 3-phosphate + 1-(5'-Phosphoribosyl)-5-amino-4-imidazolecarboxamide + L-Glutamate (R04558, EC 4.3.2.10). Catalysed by imidazole glycerol-phosphate synthase subunit HisF: AAX09_00790; imidazole glycerol-phosphate synthase subunit HisH: hisH (AAX09_00070).
(6) D-erythro-1-(Imidazol-4-yl)glycerol 3-phosphate <=> 3-(Imidazol-4-yl)-2-oxopropyl phosphate. D-erythro-1-(Imidazol-4-yl)glycerol 3-phosphate <=> 3-(Imidazol-4-yl)-2-oxopropyl phosphate + H2O (R03457, EC 4.2.1.19). Catalysed by imidazoleglycerol-phosphate dehydratase: AAX09_00065.
(7) 3-(Imidazol-4-yl)-2-oxopropyl phosphate <=> L-Histidinol phosphate. L-Histidinol phosphate + 2-Oxoglutarate <=> 3-(Imidazol-4-yl)-2-oxopropyl phosphate + L-Glutamate (R03243, EC 2.6.1.9). Catalysed by histidinol-phosphate aminotransferase: AAX09_00960.
(8) L-Histidinol phosphate <=> L-Histidinol. Reaction R03013. No gene is listed for this step.
(9) L-Histidinol <=> L-Histidinal. L-Histidinol + NAD+ <=> L-Histidinal + NADH + H+ (R03012, EC 1.1.1.23). Catalysed by histidinol dehydrogenase: AAX09_00955.
(10) L-Histidinal <=> L-Histidine. L-Histidinal + H2O + NAD+ <=> L-Histidine + NADH + H+ (R01163, EC 1.1.1.23). Catalysed by histidinol dehydrogenase: AAX09_00955.

Reaction sequence 7:
(1) Oxaloacetate <=> Phosphoenolpyruvate. GTP + Oxaloacetate <=> GDP + Phosphoenolpyruvate + CO2 (R00431, EC 4.1.1.32). Catalysed by phosphoenolpyruvate carboxykinase (GTP): AAX09_03590. Alternatively: ITP + Oxaloacetate <=> IDP + Phosphoenolpyruvate + CO2 (R00726, EC 4.1.1.32). Catalysed by phosphoenolpyruvate carboxykinase (GTP): AAX09_03590.
(2) Phosphoenolpyruvate <=> 2-Phospho-D-glycerate. 2-Phospho-D-glycerate <=> Phosphoenolpyruvate + H2O (R00658, EC 4.2.1.11). Catalysed by enolase 1/2/3: eno (AAX09_06590).
(3) 2-Phospho-D-glycerate <=> 3-Phospho-D-glycerate (R01518, EC 5.4.2.12). Catalysed by 2,3-bisphosphoglycerate-independent phosphoglycerate mutase: AAX09_05125.
(4) 3-Phospho-D-glycerate <=> 3-Phospho-D-glyceroyl phosphate. ATP + 3-Phospho-D-glycerate <=> ADP + 3-Phospho-D-glyceroyl phosphate (R01512, EC 2.7.2.3). Catalysed by phosphoglycerate kinase: AAX09_04360.
(5) 3-Phospho-D-glyceroyl phosphate <=> D-Glyceraldehyde 3-phosphate. D-Glyceraldehyde 3-phosphate + Orthophosphate + NAD+ <=> 3-Phospho-D-glyceroyl phosphate + NADH + H+ (R01061, EC 1.2.1.12). Catalysed by glyceraldehyde 3-phosphate dehydrogenase (phosphorylating): AAX09_03400, AAX09_06770.
(6) D-Glyceraldehyde 3-phosphate <=> Glycerone phosphate (R01015, EC 5.3.1.1). Catalysed by triosephosphate isomerase (TIM): AAX09_09135.
(7) Glycerone phosphate + D-Glyceraldehyde 3-phosphate <=> D-Fructose 1,6-bisphosphate. D-Fructose 1,6-bisphosphate <=> Glycerone phosphate + D-Glyceraldehyde 3-phosphate (R01068, EC 4.1.2.13). Catalysed by fructose-bisphosphate aldolase, class II: AAX09_04370.
(8) D-Fructose 1,6-bisphosphate <=> D-Fructose 6-phosphate. D-Fructose 1,6-bisphosphate + H2O <=> D-Fructose 6-phosphate + Orthophosphate (R00762, EC 3.1.3.11). Catalysed by fructose-1,6-bisphosphatase I: AAX09_08005.

Reaction sequence 8:
(1) ADP <=> dADP. dADP + Thioredoxin disulfide + H2O <=> Thioredoxin + ADP (R02017, EC 1.17.4.1). Catalysed by ribonucleoside-diphosphate reductase alpha chain: AAX09_05085; ribonucleoside-diphosphate reductase beta chain: AAX09_05210.
(2) dADP <=> dATP. ATP + dADP <=> ADP + dATP (R01137, EC 2.7.4.6). Catalysed by nucleoside-diphosphate kinase: AAX09_05985.
(3) New starting compound: GDP <=> dGDP. dGDP + Thioredoxin disulfide + H2O <=> GDP + Thioredoxin (R02019, EC 1.17.4.1). Catalysed by ribonucleoside-diphosphate reductase alpha chain: AAX09_05085; ribonucleoside-diphosphate reductase beta chain: AAX09_05210.
(4) dGDP <=> dGTP. ATP + dGDP <=> ADP + dGTP (R01857, EC 2.7.4.6). Catalysed by nucleoside-diphosphate kinase: AAX09_05985.
(5) New starting compound: CDP <=> dCDP. dCDP + Thioredoxin disulfide + H2O <=> Thioredoxin + CDP (R02024, EC 1.17.4.1). Catalysed by ribonucleoside-diphosphate reductase alpha chain: AAX09_05085; ribonucleoside-diphosphate reductase beta chain: AAX09_05210.
(6) dCDP <=> dCTP. ATP + dCDP <=> ADP + dCTP (R02326, EC 2.7.4.6). Catalysed by nucleoside-diphosphate kinase: AAX09_05985.
(7) New starting compound: UDP <=> dUDP. dUDP + Thioredoxin disulfide + H2O <=> Thioredoxin + UDP (R02018, EC 1.17.4.1). Catalysed by ribonucleoside-diphosphate reductase alpha chain: AAX09_05085; ribonucleoside-diphosphate reductase beta chain: AAX09_05210.
(8) dUDP <=> dUTP. ATP + dUDP <=> ADP + dUTP (R02331, EC 2.7.4.6). Catalysed by nucleoside-diphosphate kinase: AAX09_05985.

Reaction sequence 9:
(1) GTP <=> Formamidopyrimidine nucleoside triphosphate. GTP + H2O <=> Formamidopyrimidine nucleoside triphosphate (R00428, EC 3.5.4.16). Catalysed by GTP cyclohydrolase IA: AAX09_05390.
(2) Formamidopyrimidine nucleoside triphosphate <=> 2,5-Diaminopyrimidine nucleoside triphosphate. Formamidopyrimidine nucleoside triphosphate + H2O <=> 2,5-Diaminopyrimidine nucleoside triphosphate + Formate (R05046, EC 3.5.4.16). Catalysed by GTP cyclohydrolase IA: AAX09_05390.
(3) 2,5-Diaminopyrimidine nucleoside triphosphate <=> 2,5-Diamino-6-(5'-triphosphoryl-3',4'-trihydroxy-2'-oxopentyl)-amino-4-oxopyrimidine (R05048, EC 3.5.4.16). Catalysed by GTP cyclohydrolase IA: AAX09_05390.
(4) 2,5-Diamino-6-(5'-triphosphoryl-3',4'-trihydroxy-2'-oxopentyl)-amino-4-oxopyrimidine <=> 7,8-Dihydroneopterin 3'-triphosphate. 7,8-Dihydroneopterin 3'-triphosphate + H2O <=> 2,5-Diamino-6-(5'-triphosphoryl-3',4'-trihydroxy-2'-oxopentyl)-amino-4-oxopyrimidine (R04639, EC 3.5.4.16). Catalysed by GTP cyclohydrolase IA: AAX09_05390.
(5) 7,8-Dihydroneopterin 3'-triphosphate <=> 6-Carboxy-5,6,7,8-tetrahydropterin. 7,8-Dihydroneopterin 3'-triphosphate + H2O <=> 6-Carboxy-5,6,7,8-tetrahydropterin + Acetaldehyde + Triphosphate (R09959, EC 4.1.2.50). Catalysed by 6-pyruvoyltetrahydropterin/6-carboxytetrahydropterin synthase: AAX09_04150.
(6) 6-Carboxy-5,6,7,8-tetrahydropterin <=> 7-Carboxy-7-carbaguanine. 6-Carboxy-5,6,7,8-tetrahydropterin <=> 7-Carboxy-7-carbaguanine + Ammonia (R10002, EC 4.3.99.3). Catalysed by 7-carboxy-7-deazaguanine synthase: AAX09_02060.
(7) 7-Carboxy-7-carbaguanine <=> 7-Cyano-7-carbaguanine. 2 ATP + Ammonia + 7-Carboxy-7-carbaguanine <=> 2 AMP + 2 Diphosphate + 7-Cyano-7-carbaguanine (R09978, EC 6.3.4.20). Catalysed by 7-cyano-7-deazaguanine synthase: AAX09_05560.
(8) 7-Cyano-7-carbaguanine <=> 7-Aminomethyl-7-carbaguanine. 7-Aminomethyl-7-carbaguanine + 2 NADP+ <=> 7-Cyano-7-carbaguanine + 2 NADPH + 2 H+ (R07605, EC 1.7.1.13). Catalysed by 7-cyano-7-deazaguanine reductase: AAX09_02630.

Reaction sequence 10:
(1) Oxaloacetate + Propanoyl-CoA <=> 2-Methylcitrate. 2-Methylcitrate + CoA <=> Propanoyl-CoA + Oxaloacetate + H2O (R00931, EC 2.3.3.5). Catalysed by 2-methylcitrate synthase: AAX09_07185.
(2) 2-Methylcitrate <=> 2-Methyl-trans-aconitate. 2-Methylcitrate <=> 2-Methyl-trans-aconitate + H2O (R11263, EC 4.2.1.117). Catalysed by 2-methylcitrate dehydratase (2-methyl-trans-aconitate forming): AAX09_07195.
(3) 2-Methyl-trans-aconitate <=> (Z)-But-2-ene-1,2,3-tricarboxylate (R11264, EC 5.3.3.-). Catalysed by 2-methylaconitate isomerase: AAX09_07205.
(4) (Z)-But-2-ene-1,2,3-tricarboxylate <=> (2S,3R)-3-Hydroxybutane-1,2,3-tricarboxylate. (2S,3R)-3-Hydroxybutane-1,2,3-tricarboxylate <=> (Z)-But-2-ene-1,2,3-tricarboxylate + H2O (R04425, EC 4.2.1.99). Catalysed by aconitate hydratase 2 / 2-methylisocitrate dehydratase: AAX09_02220.
(5) (2S,3R)-3-Hydroxybutane-1,2,3-tricarboxylate <=> Succinate. (2S,3R)-3-Hydroxybutane-1,2,3-tricarboxylate <=> Pyruvate + Succinate (R00409, EC 4.1.3.30). Catalysed by isocitrate/methylisocitrate lyase: AAX09_01160; methylisocitrate lyase: prpB (AAX09_07180).
(6) Succinate <=> Fumarate. Reaction R02164 (AAX09_00280, sdhB, AAX09_00270, AAX09_00275), as in step 8 of reaction sequence 2.
(7) Fumarate <=> (S)-Malate. Reaction R01082 (AAX09_00965, AAX09_05040), as in step 9 of reaction sequence 2.
(8) (S)-Malate <=> Oxaloacetate. Reaction R00342 (AAX09_02585), as in step 10 of reaction sequence 2.

Reaction sequence 11:
(1) Phosphoenolpyruvate + D-Erythrose 4-phosphate <=> 2-Dehydro-3-deoxy-D-arabino-heptonate 7-phosphate. Phosphoenolpyruvate + D-Erythrose 4-phosphate + H2O <=> 2-Dehydro-3-deoxy-D-arabino-heptonate 7-phosphate + Orthophosphate (R01826, EC 2.5.1.54). Catalysed by 3-deoxy-7-phosphoheptulonate synthase: AAX09_05830.
(2) 2-Dehydro-3-deoxy-D-arabino-heptonate 7-phosphate <=> 3-Dehydroquinate. 2-Dehydro-3-deoxy-D-arabino-heptonate 7-phosphate <=> 3-Dehydroquinate + Orthophosphate (R03083, EC 4.2.3.4). Catalysed by 3-dehydroquinate synthase: AAX09_06820.
(3) 3-Dehydroquinate <=> 3-Dehydroshikimate. 3-Dehydroquinate <=> 3-Dehydroshikimate + H2O (R03084, EC 4.2.1.10). Catalysed by 3-dehydroquinate dehydratase II: AAX09_03995.
(4) 3-Dehydroshikimate <=> Shikimate. Shikimate + NADP+ <=> 3-Dehydroshikimate + NADPH + H+ (R02413, EC 1.1.1.25). Catalysed by shikimate dehydrogenase: AAX09_09425.
(5) Shikimate <=> Shikimate 3-phosphate. ATP + Shikimate <=> ADP + Shikimate 3-phosphate (R02412, EC 2.7.1.71). Catalysed by shikimate kinase: AAX09_06825.
(6) Shikimate 3-phosphate <=> 5-O-(1-Carboxyvinyl)-3-phosphoshikimate. Phosphoenolpyruvate + Shikimate 3-phosphate <=> Orthophosphate + 5-O-(1-Carboxyvinyl)-3-phosphoshikimate (R03460, EC 2.5.1.19). Catalysed by cyclohexadieny/prephenate dehydrogenase / 3-phosphoshikimate 1-carboxyvinyltransferase: AAX09_04265.
(7) 5-O-(1-Carboxyvinyl)-3-phosphoshikimate <=> Chorismate. 5-O-(1-Carboxyvinyl)-3-phosphoshikimate <=> Chorismate + Orthophosphate (R01714, EC 4.2.3.5). Catalysed by chorismate synthase: AAX09_03905.

Reaction sequence 12:
(1) UDP <=> dUDP. Reaction R02018 (AAX09_05085, AAX09_05210), as in step 7 of reaction sequence 8.
(2) dUDP <=> dUTP. Reaction R02331 (AAX09_05985), as in step 8 of reaction sequence 8.
(3) dUTP <=> dUMP. dUTP + H2O <=> dUMP + Diphosphate (R02100, EC 3.6.1.23). Catalysed by dUTP diphosphatase: AAX09_03050.

Name of this pathway: Metabolic pathways - Moraxella bovoculi
KEGG pathway mbl01100
Class: Pathway map
